One subsystem of AGORA2 Clostridioides difficile QCD 76w55, a genome-scale metabolic model of Clostridioides difficile QCD 76w55, version 2.01: 5 reactions and 6 genes.

1. GD1b synthase
   CMP-N-acetyl-beta-neuraminate(2-) + ganglioside GM1 ⇌ CMP + GD1b + H+  (cytosol)
   Genes: UAA_RS0207665

2. GD2 synthase
   N-Acetyl-D-galactosaminyl-1,4-beta-N-acetylneuraminyl-2,3-alpha-D- galactosyl-1,4-beta-D-glucosylceramide + CMP-N-acetyl-beta-neuraminate(2-) ⇌ CMP + GD2 + H+  (cytosol)
   Genes: UAA_RS0207665

3. GQ1 synthase
   CMP-N-acetyl-beta-neuraminate(2-) + GT1a ⇌ CMP + GQ1 + H+  (cytosol)
   Genes: UAA_RS0207665

4. GT1b synthase
   CMP-N-acetyl-beta-neuraminate(2-) + N-acetylneuraminosyl-D-galactosyl-N-acetyl-D-galactosaminyl-(N-acetylneuraminosyl)-D-galactosyl-D-glucosylceramide dianion ⇌ CMP + GT1b + H+  (cytosol)
   Genes: UAA_RS0207665

5. Sialidase, Cytosol (Neu2)
   GT1b + H2O → N-acetylneuraminate + GD1b  (cytosol)
   Genes: UAA_RS0217325 or WP_009887803.1 or UAA_RS0203660 or UAA_RS0206145 or UAA_RS0217520

Genes: UAA_RS0207665, UAA_RS0217325, WP_009887803.1, UAA_RS0203660, UAA_RS0206145, UAA_RS0217520

Subsystem: O-glycan degradation